mevalonate pathway I in Limosilactobacillus fermentum IFO 3956
Subsystem of Generated by homology with MetaCyc database (JunGeng/Microbiota-D3), a genome-scale metabolic model of Limosilactobacillus fermentum IFO 3956. It holds 5 reactions and 5 genes.

- ATP + (R)-mevalonate diphosphate → ADP + CO2 + isopentenyl diphosphate + phosphate in the system. diphosphomevalonate decarboxylase;mevalonate diphosphate decarboxylase (EC 4.1.1.33), encoded by WP_012391412.1. Rhea 23733; KEGG R01121.
- isopentenyl diphosphate ⇌ dimethylallyl diphosphate in the system. isopentenyl-diphosphate Delta-isomerase;isopentenyl-diphosphate delta-isomerase;isopentenyl diphosphate isomerase;isopentenyl pyrophosphate isomerase;IPP isomerase (EC 5.3.3.2), encoded by fni. Rhea 23287; KEGG R01123.
- 2 acetyl-CoA ⇌ acetoacetyl-CoA + CoA in the system. acetyl-CoA C-acetyltransferase;acetoacetyl-CoA thiolase;acetyl-CoA acetyltransferase;acetoacetyl-CoA beta-ketothiolase (EC 2.3.1.9), encoded by FA028_RS06190 or WP_012390791.1. Rhea 21039; KEGG R00238.
- acetoacetyl-CoA + acetyl-CoA + H2O ⇌ (S)-3-hydroxy-3-methylglutaryl-CoA + CoA + H+ in the system. hydroxymethylglutaryl CoA synthase;hydroxymethylglutaryl-CoA synthase;hydroxymethyl glutaryl-CoA synthase (EC 2.3.3.10), encoded by WP_012391087.1. Rhea 10191; KEGG R01978.
- CoA + (R)-mevalonate + 2 NADP+ ⇌ (S)-3-hydroxy-3-methylglutaryl-CoA + 2 NADPH + 2 H+ in the system. 3-hydroxy-3-methylglutaryl-CoA reductase;3-hydroxy-3-methylglutaryl coenzyme A reductase;3-hydroxy-3-methylglutaryl-coenzyme A reductase;hydroxymethylglutaryl-CoA reductase;3-hydroxy-3methylglutary-CoA reductase (EC 1.1.1.34), encoded by WP_012390791.1. Rhea 15992; KEGG R02082.

Genes: fni, WP_012391087.1, WP_012391412.1, FA028_RS06190, WP_012390791.1